Cofactor and Prosthetic Group Biosynthesis in Obesumbacterium proteus
Subsystem of KBase model GCF_001586165.1, a genome-scale metabolic model of Obesumbacterium proteus. It holds 6 reactions and 8 genes.
The model file names no subsystems; reactions are grouped by the subsystem or pathway that their identifiers have in BiGG, VMH, KEGG or MetaCyc, so a group may be only a fragment of its pathway.

1. Biotin synthase, EC 2.8.1.6
   S-Adenosyl-L-methionine + S + Dethiobiotin → L-Methionine + H+ + BIOT + 5'-Deoxyadenosine  (cytosol)
   Genes: DSM2777_RS18830

2. 2C-methyl-D-erythritol 2,4 cyclodiphosphate dehydratase
   NADH + H+ + 2-C-methyl-D-erythritol2-4-cyclodiphosphate → H2O + NAD + 1-Hydroxy-2-methyl-2-butenyl 4-diphosphate  (cytosol)
   Genes: DSM2777_RS21015

3. protoporphyrinogen oxidase (anaerobic), EC 1.3.3.4
   3 Fumarate + ProtoporphyrinogenIX ⇌ 3 Succinate + Protoporphyrin  (cytosol)
   Genes: DSM2777_RS01850

4. thiazole phosphate synthesis
   ATP + L-Tyrosine + L-Cysteine + 1-deoxy-D-xylulose5-phosphate → H2O + CO2 + PPi + AMP + L-Alanine + 2 H+ + 4-Methyl-5--2-phosphoethyl-thiazole + 4-Hydroxy-benzylalcohol  (cytosol)
   Genes: DSM2777_RS01720 and DSM2777_RS01730 and DSM2777_RS01725

5. Cobalt-precorrin-2 C(20)-methyltransferase, EC 2.1.1.151
   S-Adenosyl-L-methionine + 2 H+ + Cobalt-precorrin 2 ⇌ S-Adenosyl-homocysteine + Cobalt-precorrin 3  (cytosol)
   Genes: DSM2777_RS13910 and DSM2777_RS20770

6. S-adenosylmethione:2-demethylmenaquinone methyltransferase
   S-Adenosyl-L-methionine + 2-Demethylmenaquinone 8 → S-Adenosyl-homocysteine + H+ + Menaquinone 8  (cytosol)

Genes: DSM2777_RS18830, DSM2777_RS21015, DSM2777_RS01850, DSM2777_RS01720, DSM2777_RS01730, DSM2777_RS01725, DSM2777_RS13910, DSM2777_RS20770